Phosphatidylcholine Biosynthesis PC(20:2(11Z,14Z)/22:5(4Z,7Z,10Z,13Z,16Z)) (SMP0087068, PW088087)

Organism: Rattus norvegicus
Category: Metabolic

Description
Phosphatidylcholines (PC) are a class of phospholipids that incorporate a phosphocholine headgroup into a diacylglycerol backbone. They are the most abundant phospholipid in eukaryotic cell membranes and has both structural and signalling roles. In eukaryotes, there exist two phosphatidylcholine biosynthesis pathways: the Kennedy pathway and the methylation pathway. The Kennedy pathway begins with the direct phosphorylation of free choline into phosphocholine followed by conversion into CDP-choline and subsequently phosphatidylcholine. It is the major synthesis route in animals. The methylation pathway involves the 3 successive methylations of phosphatidylethanolamine to form phosphatidylcholine. The first reaction of the Kennedy pathway involves the cytosol-localized enzyme choline/ethanolamine kinase catalyzing the conversion of choline into phosphocholine. Second, choline-phosphate cytidylyltransferase, localized to the endoplasmic reticulum membrane, catalyzes the conversion of phosphocholine to CDP-choline. Last, choline/ethanolaminephosphotransferase catalyzes phosphatidylcholine biosynthesis from CDP-choline. It requires either magnesium or manganese ions as cofactors. A parallel Kennedy pathway forms phosphatidylethanolamine from ethanolamine - the only difference being a different enzyme, ethanolamine-phosphate cytidylyltransferase, catalyzing the second step. Phosphatidylethanolamine is also synthesized from phosphatidylserine in the mitochondrial membrane by phosphatidylserine decarboxylase. Phosphatidylethanolamine funnels into the methylation pathway in which phosphatidylethanolamine N-methyltransferase (PEMT) then catalyzes three sequential N-methylation steps to convert phosphatidylethanolamine to phosphatidylcholine. PEMT uses S-adenosyl-L-methionine as a methyl donor.

Steps
1. PS(20:2(11Z,14Z)/22:5(4Z,7Z,10Z,13Z,16Z)) => PE(20:2(11Z,14Z)/22:5(4Z,7Z,10Z,13Z,16Z)) + Carbon dioxide; catalysed by Phosphatidylserine decarboxylase proenzyme, mitochondrial (Pisd)
2. Transport: PE(20:2(11Z,14Z)/22:5(4Z,7Z,10Z,13Z,16Z)) [Endoplasmic Reticulum Membrane] => PE(20:2(11Z,14Z)/22:5(4Z,7Z,10Z,13Z,16Z)) [Mitochondrial membrane]
3. Transport: PE(20:2(11Z,14Z)/22:5(4Z,7Z,10Z,13Z,16Z)) [Mitochondrial Inner Membrane] => PE(20:2(11Z,14Z)/22:5(4Z,7Z,10Z,13Z,16Z)) [Mitochondrial membrane]
4. PE(20:2(11Z,14Z)/22:5(4Z,7Z,10Z,13Z,16Z)) + S-Adenosylmethionine => S-Adenosylhomocysteine + PE-NMe(20:2(11Z,14Z)/22:5(4Z,7Z,10Z,13Z,16Z)); catalysed by Phosphatidylethanolamine N-methyltransferase (Pemt)
5. PE-NMe(20:2(11Z,14Z)/22:5(4Z,7Z,10Z,13Z,16Z)) + S-Adenosylmethionine => S-Adenosylhomocysteine + PE-NMe2(20:2(11Z,14Z)/22:5(4Z,7Z,10Z,13Z,16Z)); catalysed by Phosphatidylethanolamine N-methyltransferase (Pemt); EC 2.1.1.71
6. PE-NMe2(20:2(11Z,14Z)/22:5(4Z,7Z,10Z,13Z,16Z)) + S-Adenosylmethionine => PC(20:2(11Z,14Z)/22:5(4Z,7Z,10Z,13Z,16Z)) + S-Adenosylhomocysteine; catalysed by Phosphatidylethanolamine N-methyltransferase (Pemt); EC 2.1.1.71
7. Transport: PC(20:2(11Z,14Z)/22:5(4Z,7Z,10Z,13Z,16Z)) [Endoplasmic Reticulum Membrane] => PC(20:2(11Z,14Z)/22:5(4Z,7Z,10Z,13Z,16Z)) [Mitochondrial membrane]
8. Ethanolamine + Adenosine triphosphate => Adenosine diphosphate + Hydrogen Ion + O-Phosphoethanolamine; catalysed by Choline/ethanolamine kinase (Chka); EC 2.7.1.82
9. Cytidine triphosphate + O-Phosphoethanolamine => CDP-Ethanolamine + Pyrophosphate; catalysed by Ethanolamine-phosphate cytidylyltransferase (Pcyt2); EC 2.7.7.14
10. DG(20:2(11Z,14Z)/22:5(4Z,7Z,10Z,13Z,16Z)/0:0) + CDP-Ethanolamine => Cytidine monophosphate + PE(20:2(11Z,14Z)/22:5(4Z,7Z,10Z,13Z,16Z)); catalysed by Cholinephosphotransferase 1 (Chpt1)
11. Choline + Adenosine triphosphate => Adenosine diphosphate + Phosphorylcholine; catalysed by Choline/ethanolamine kinase (Chka)
12. Cytidine triphosphate + Phosphorylcholine => CDP-Choline + Pyrophosphate; catalysed by Choline-phosphate cytidylyltransferase (Pcyt1a); EC 2.7.7.15
13. DG(20:2(11Z,14Z)/22:5(4Z,7Z,10Z,13Z,16Z)/0:0) + CDP-Choline => Cytidine monophosphate + PC(20:2(11Z,14Z)/22:5(4Z,7Z,10Z,13Z,16Z)) + Hydrogen Ion; catalysed by Cholinephosphotransferase 1 (Chpt1)

Proteins
Phosphatidylethanolamine N-methyltransferase (Pemt, Q08388); Phosphatidylserine decarboxylase proenzyme, mitochondrial (Pisd, D3ZAW2); Choline-phosphate cytidylyltransferase A (Pcyt1a, P19836); Ethanolamine-phosphate cytidylyltransferase (Pcyt2, O88637); Choline kinase alpha (Chka, Q01134); Cholinephosphotransferase 1 (Chpt1, Q66H21)

Metabolites
Adenosine diphosphate; Adenosine triphosphate; CDP-Choline; CDP-Ethanolamine; Carbon dioxide; Choline; Cytidine monophosphate; Cytidine triphosphate; DG(20:2(11Z,14Z)/22:5(4Z,7Z,10Z,13Z,16Z)/0:0); Ethanolamine; Hydrogen Ion; O-Phosphoethanolamine; PC(20:2(11Z,14Z)/22:5(4Z,7Z,10Z,13Z,16Z)); PE(20:2(11Z,14Z)/22:5(4Z,7Z,10Z,13Z,16Z)); PE-NMe(20:2(11Z,14Z)/22:5(4Z,7Z,10Z,13Z,16Z)); PE-NMe2(20:2(11Z,14Z)/22:5(4Z,7Z,10Z,13Z,16Z)); PS(20:2(11Z,14Z)/22:5(4Z,7Z,10Z,13Z,16Z)); Phosphorylcholine; Pyrophosphate; S-Adenosylhomocysteine; S-Adenosylmethionine